Chlorocyclohexane and chlorobenzene degradation in Clostridium botulinum (strain Loch Maree / Type A3)
Subsystem of Path2Models BMID000000141843, a genome-scale metabolic model of Clostridium botulinum (strain Loch Maree / Type A3). It holds 1 reaction and 3 genes.
The model assigns no subsystems; reactions are grouped by the KEGG pathway of their KEGG reaction, so a group may be only a fragment of its pathway. Arrows are two-way because the pipeline did not curate directions.

- H(+) + glycolate + Cl(-) <-> chloroacetate + H2O in the intracellular. Chloroacetic acid halidohydrolase (EC 3.8.1.10, 3.8.1.2, 3.8.1.3, 3.8.1.9), encoded by MetaCyc_GH05_1186_MONOMER or MetaCyc_GH05_3507_MONOMER or MetaCyc_GH05_3667_MONOMER.

Genes: MetaCyc_GH05_1186_MONOMER, MetaCyc_GH05_3507_MONOMER, MetaCyc_GH05_3667_MONOMER